ecModel (SysBioChalmers/EnzymeConstrained_humanModels): Cholesterol biosynthesis 3  (Kandustch-Russell pathway)
Organism: Homo sapiens
16 reactions and 9 genes.
The model file names no subsystems; reactions are grouped by the subsystem or pathway that their identifiers have in BiGG, VMH, KEGG or MetaCyc, so a group may be only a fragment of its pathway.

1. (No1)
   H+ [cytosol] + lanosterol [cytosol] + NADPH [cytosol] + 0.00162443 prot_Q15392 [extracellular] => 24,25-dihydrolanosterol [cytosol] + NADP+ [cytosol]
   Genes: DHCR24

2. (No1)
   24,25-dihydrolanosterol [cytosol] + H+ [cytosol] + NADPH [cytosol] + O2 [cytosol] + 0.0440917 prot_Q16850 [extracellular] => 4,4-dimethyl-14alpha-hydroxymethyl-5alpha-cholesta-8-en-3beta-ol [cytosol] + H2O [cytosol] + NADP+ [cytosol]
   Genes: CYP51A1

3. (No1)
   4,4-dimethyl-14alpha-hydroxymethyl-5alpha-cholesta-8-en-3beta-ol [cytosol] + H+ [cytosol] + NADPH [cytosol] + O2 [cytosol] + 0.0440917 prot_Q16850 [extracellular] => 4,4-dimethyl-14alpha-formyl-5alpha-cholesta-8-en-3beta-ol [cytosol] + 2 H2O [cytosol] + NADP+ [cytosol]
   Genes: CYP51A1

4. (No1)
   4,4-dimethyl-14alpha-formyl-5alpha-cholesta-8-en-3beta-ol [cytosol] + H+ [cytosol] + NADPH [cytosol] + O2 [cytosol] + 0.0440917 prot_Q16850 [extracellular] => 4,4-dimethyl-5alpha-cholesta-8,14-dien-3-beta-ol [cytosol] + formate [cytosol] + H2O [cytosol] + NADP+ [cytosol]
   Genes: CYP51A1

5. (arm)
   4,4-dimethyl-5alpha-cholesta-8,14-dien-3-beta-ol + H+ + NADPH => pmet_HMR_1540  (cytosol)
   Genes: LBR or TM7SF2

6. (arm)
   4,4-dimethyl-5alpha-cholesta-8-en-3-beta-ol + H+ + NADPH + O2 => pmet_HMR_1543  (cytosol)
   Genes: MSMO1 or FAXDC2

7. (arm)
   4alpha-hydroxymethyl-4beta-methyl-5alpha-cholesta-8-en-3beta-ol + H+ + NADPH + O2 => pmet_HMR_1544  (cytosol)
   Genes: MSMO1 or FAXDC2

8. (arm)
   4alpha-formyl-4beta-methyl-5alpha-cholesta-8-en-3beta-ol + H+ + NADPH + O2 => pmet_HMR_1545  (cytosol)
   Genes: MSMO1 or FAXDC2

9. (No1)
   4alpha-carboxy-4beta-methyl-5alpha-cholesta-8-en-3beta-ol [cytosol] + NADP+ [cytosol] + 1.10668e-06 prot_Q15738 [extracellular] => 4alpha-methyl-5alpha-cholesta-8-en-3-one [cytosol] + CO2 [cytosol] + H+ [cytosol] + NADPH [cytosol]
   Genes: NSDHL

10. (No1)
   4alpha-methyl-5alpha-cholesta-8-en-3-one [cytosol] + H+ [cytosol] + NADPH [cytosol] + 0.000380518 prot_P56937 [extracellular] => 4alpha-methyl-cholesta-8-enol [cytosol] + NADP+ [cytosol]
   Genes: HSD17B7

11. (arm)
   4alpha-methyl-cholesta-8-enol + H+ + NADPH + O2 => pmet_HMR_1548  (cytosol)
   Genes: MSMO1 or FAXDC2

12. (arm)
   4alpha-hydroxymethyl-5alpha-cholesta-8-en-3beta-ol + H+ + NADPH + O2 => pmet_HMR_1549  (cytosol)
   Genes: MSMO1 or FAXDC2

13. (arm)
   4alpha-formyl-5alpha-cholesta-8-en-3beta-ol + H+ + NADPH + O2 => pmet_HMR_1550  (cytosol)
   Genes: MSMO1 or FAXDC2

14. (No1)
   4alpha-carboxy-5alpha-cholesta-8-en-3beta-ol [cytosol] + NADP+ [cytosol] + 1.10668e-06 prot_Q15738 [extracellular] => 5alpha-cholesta-8-en-3-one [cytosol] + CO2 [cytosol] + H+ [cytosol] + NADPH [cytosol]
   Genes: NSDHL

15. (No1)
   5alpha-cholesta-8-en-3-one [cytosol] + H+ [cytosol] + NADPH [cytosol] + 0.000380518 prot_P56937 [extracellular] => cholestenol [cytosol] + NADP+ [cytosol]
   Genes: HSD17B7

16. (No1)
   cholestenol [cytosol] + 0.000656685 prot_Q15125 [extracellular] => lathosterol [cytosol]
   Genes: EBP